SRR9220406.asm1 (Gibbons-Lab/2021_microbiome_course_data): genome-scale metabolic model of an organism or community that the file does not name
File SRR9220406.asm1.xml.gz in the GitHub repository Gibbons-Lab/2021_microbiome_course_data.
Description: This model was built with CarveMe version 1.5.1

The model has 3924 reactions, 2167 metabolites and 1582 genes. Metabolites by compartment: cytosol 1249, periplasm 469, extracellular space 449.
The model file names no subsystems; reactions are grouped by the subsystem or pathway that their identifiers have in BiGG, VMH, KEGG or MetaCyc, so a group may be only a fragment of its pathway.

Subsystems (reactions, genes):
- Exchange and demand reactions: 445, 0
- Transport, Inner Membrane: 401, 327
- Transport, Outer Membrane Porin: 283, 12
- Transport: 221, 251
- Alternate Carbon Metabolism: 207, 243
- Glycerophospholipid metabolism: 161, 29
- Cofactor and Prosthetic Group Biosynthesis: 160, 183
- Nucleotide Salvage Pathway: 150, 124
- Fatty Acid Metabolism: 141, 17
- Inorganic Ion Transport and Metabolism: 105, 116
- Transport, Outer Membrane: 87, 28
- PHAs Metabolism: 73, 3
- Transport, extracellular: 63, 74
- Oxidative Phosphorylation: 60, 118
- Arginine and proline metabolism: 58, 56
- Membrane Lipid Metabolism: 57, 22
- Reactions with no subsystem: 55, 49
- Cell Envelope Biosynthesis: 53, 40
- Nucleotide Metabolism: 47, 19
- Amino Acid Metabolism: 44, 20
- Murein Recycling: 38, 46
- Glycolysis / Gluconeogenesis: 32, 61
- Methionine Metabolism: 32, 27
- Purine and Pyrimidine Biosynthesis: 31, 36
- Nitrogen metabolism: 26, 34
- Tyrosine, Tryptophan, and Phenylalanine Metabolism: 25, 36
- Transport, ABC system: 23, 27
- Cofactor and Prosthetic Group Metabolism: 22, 28
- Valine, leucine, and isoleucine metabolism: 21, 29
- Cysteine Metabolism: 20, 38
- Pyruvate metabolism: 20, 41
- Alternate Carbon and Nitrogen source, Amines and Polyamines Metabolism: 20, 13
- Citric Acid Cycle: 19, 41
- Transport, solvent extrusion: 19, 11
- Threonine and Lysine Metabolism: 18, 32
- Glycine and Serine Metabolism: 17, 28
- Folate Metabolism: 17, 22
- Carbohydrates and related molecules: 17, 13
- Amino acids and related molecules: 16, 16
- Pentose phosphate pathway: 15, 26
- Murein Biosynthesis: 15, 19
- Alternate Carbon and Nitrogen source, Dipeptide Metabolism: 14, 2
- Butanoate metabolism: 14, 22
- Starch and sucrose metabolism: 13, 13
- ATP-driven transport: 13, 17
- Histidine metabolism: 13, 14
- 4 hydroxyphenylacetate catabolism: 11, 9
- Energy Production and Conversion: 11, 9
- Valine, leucine and isoleucine degradation: 11, 16
- Purine metabolism: 11, 10
- Lysine metabolism: 11, 11
- Xenobiotic tolerance: 11, 6
- Aromatic Compounds Degradation, Toluene Pathway: 10, 1
- Carbohydrate Metabolism: 10, 8
- Alanine and Aspartate Metabolism: 10, 19
- Alternate Carbon and Nitrogen source, D Amino acids Metabolism: 9, 2
- Pyrimidine metabolism: 9, 7
- Iron uptake and metabolism: 9, 9
- Glutamate metabolism: 9, 20
- Fructose and mannose metabolism: 8, 13
- Methylglyoxal Metabolism: 8, 17
- Lipid Metabolism: 8, 7
- Phenylalanine, tyrosine and tryptophan biosynthesis: 8, 8
- Glycine, serine and threonine metabolism: 8, 14
- Aromatic Compound degradation: 8, 7
- Phosphate and sulfur: 8, 3
- Anaplerotic Reactions: 8, 11
- Metabolite Repair: 8, 2
- Central Metabolism: 7, 12
- Lysine biosynthesis: 7, 5
- Lipids: 7, 11
- Fatty Acid Degradation: 7, 10
- Vitamins and Cofactor Biosynthesis: 7, 6
- Nucleotides: 7, 7
- Secondary transporters: 7, 10
- Energy Metabolism: 7, 15
- Fatty acid activation: 7, 7
- Glyoxylate Metabolism: 6, 11
- Heavy Metal Tolerance: 6, 3
- Terpenoid backbone biosynthesis: 6, 4
- Polyprenyl Metabolism: 6, 4
- Nucleotides and nucleic acids: 5, 5
- Propanoate metabolism: 5, 4
- Redox Metabolism: 5, 9
- Alternate Carbon and Nitrogen source, Nucleotide Metabolism: 5, 2
- PEP-dependent transporter: 5, 12
- Membrane bioenergetics: 5, 15
- Glyoxylate and dicarboxylate metabolism: 5, 11
- Folate biosynthesis: 5, 6
- NAD Metabolism: 5, 6
- Glycolysis: 4, 3
- Aromatic Acid Breakdown: 4, 8
- Selenoamino acid metabolism: 4, 6
- TCA cycle: 4, 7
- Sulfur metabolism: 4, 5
- Pyrimidine catabolism: 4, 3
- Fatty acid synthesis: 4, 7
- Xylan Metabolism: 4, 1
- penicillin breakdown: 3, 4
- Riboflavin metabolism: 3, 7
- Phosphonate and phosphinate metabolism: 3, 1
- Purine metabolism (De novo): 3, 4
- Glycerolipid metabolism: 3, 11
- Tryptophan metabolism: 3, 9
- Vitamin B12 and protoheme metabolism: 3, 2
- Nicotinate and nicotinamide metabolism: 3, 2
- Cell Envelope Biosynthesis, Cellulose Metabolism: 3, 5
- Lysine degradation: 3, 4
- Galactose metabolism: 3, 2
- One carbon pool by folate: 3, 5
- Oxidoreduction of electron transfer metabolites: 3, 5
- Alternate Carbon source: 3, 5
- Glutathione metabolism: 3, 4
- Respiratory chain: 3, 11
- Inorganic polyphosphates metabolism: 3, 2
- Channel-type facilitator: 3, 10
- Cell Wall/Membrane/Envelope Metabolism: 3, 3
- Alternate Carbon: 2, 2
- Pantothenate and CoA biosynthesis: 2, 2
- Ubiquinone and other terpenoid-quinone biosynthesis: 2, 2
- Thiamine metabolism: 2, 2
- Coenzymes and prosthetic groups: 2, 2
- Stickland Reaction: 2, 2
- beta-Alanine metabolism: 2, 2
- Alternate Carbon and Nitrogen source, Ectoine Metabolism: 2, 2
- ROS Detoxification: 2, 4
- Glycerolipid Synthesis: 2, 2
- Other Amino Acid Metabolism: 2, 3
- Sulfite metabolism: 2, 4
- Putative Transporters: 2, 2
- Glucan Metabolism: 2, 1
- Tyrosine metabolism: 2, 2
- Transport of unknown mechanism: 2, 1
- Mannitol Metabolism: 2, 1
- Nitrite metabolism: 2, 2
- Biomass and maintenance functions: 2, 2
- Gluconeogenesis: 2, 4
- Phenylalanine metabolism: 2, 1
- Vitamin B6 metabolism: 2, 3
- Aminosugar metabolism: 2, 4
- Alanine, aspartate and glutamate metabolism: 1, 2
- Aromatic Compounds Degradation, B Ketoadipate pathway: 1, 2
- Benzoate degradation: 1, 2
- Urea cycle and metabolism of amino groups: 1, 2
- Cofactor and Prosthetic Group Biosynthesis, Thiamine Metabolism: 1, 0
- PHB byosynthesis: 1, 1
- Aminosugars metabolism: 1, 1
- Amino acid metabolism: Valine, Leucine and Isoleucine biosynthesis: 1, 3
- Alternate Carbon, Butanediol Metabolism: 1, 2
- Vitamins & Cofactor Biosynthesis: 1, 0
- IMP Biosynthesis: 1, 2
- Ubiquinone Biosynthesis: 1, 1
- Cofactor and Prosthetic Group Biosynthesis, Pantothenate and CoA Biosynthesis: 1, 1
- Urea cycle/amino group metabolism: 1, 1
- ARG transport: 1, 1
- Carbon metabolism: 1, 2
- UTP/CTP de novo Synthesis: 1, 1
- Alternate Carbon, Ascorbate and Aldarate Metabolism: 1, 1
- Methionine Salvage: 1, 0
- Methane metabolism: 1, 10
- Photosynthesis: 1, 2
- Cholesterol metabolism: 1, 3
- Calvin cycle/Pentose phosphate pathway: 1, 1
- Hydrogen production: 1, 2
- Phenylacetyl-CoA pathway: 1, 1
- Teichoic acid biosynthesis: 1, 1
- Citrate cycle (TCA cycle): 1, 1
- Fatty acid elongation: 1, 8
- Laminarine Metabolism: 1, 1
- Membrane Metabolism: 1, 4
- Cofactor and Prosthetic Group Biosynthesis, Terpenoid backbone biosynthesis: 1, 1
- Inositol phosphate metabolism: 1, 1
- 1 2 Propanediol Catabolism: 1, 2
- Inositol Metabolism: 1, 1
- Cofactor biosynthesis: Folate biosynthesis: 1, 1
- Other: 1, 0
- NO3 transport: 1, 2
- Porphyrin and chlorophyll metabolism: 1, 1
- Aromatic Compounds Degradation, Phenylacetyl CoA Catabolom: 1, 0
- Pyruvate metabolism/TCA Reactions: 1, 1
- Glyoxylate Biosynthesis: 1, 0
- Aromatic Compounds Degradation, Homogentisate pathway: 1, 0
- Phosphonate and phosphate metabolism: 1, 2
- CoA Biosynthesis: 1, 1
- Amino acid metabolism: Proline and Arginine metabolism: 1, 0
- Translation: 1, 2
- Raffinose Metabolism: 1, 1
- siderophore biosynthesis: 1, 1
- superoxide radicals degradation: 1, 1
- FUM transport: 1, 1
- Sulfur Cysteine and methionine metabolism: 1, 1
- UREA CYCLE: 1, 1

Biomass reaction Biomass reaction: 0.000223 10-Formyltetrahydrofolate + 0.513689 L-Alanine + 0.000223 S-Adenosyl-L-methionine + 0.295792 L-Arginine + 0.241055 L-Asparagine + 0.241055 L-Aspartate + 54.1248 ATP + 0.005205 Calcium + 0.005205 Chloride + 0.000576 Coenzyme A + 0.0001 Co2+ + 0.133508 CTP + 0.000709 Copper + 0.09158 L-Cysteine + 0.026166 DATP + 0.027017 DCTP + 0.027017 DGTP + 0.026166 DTTP + 0.000223 Flavin adenine dinucleotide oxidized + 0.006715 Fe2+ + 0.007808 Iron (Fe3+) + 0.26316 L-Glutamine + 0.26316 L-Glutamate + 0.612638 Glycine + 0.215096 GTP + 48.6015 H2O + 0.094738 L-Histidine + 0.290529 L-Isoleucine + 0.195193 Potassium + 0.450531 L-Leucine + 0.343161 L-Lysine + 0.153686 L-Methionine + 0.008675 Magnesium + 0.000223 5,10-Methylenetetrahydrofolate + 0.000691 Manganese + 0.0001 Menaquinol 8 + 0.001831 Nicotinamide adenine dinucleotide + 0.000447 Nicotinamide adenine dinucleotide phosphate + 0.185265 L-Phenylalanine + 0.221055 L-Proline + 0.000223 Pyridoxal 5'-phosphate + 0.000223 Riboflavin C17H20N4O6 + 0.215792 L-Serine + 0.004338 Sulfate + 0.000223 5,6,7,8-Tetrahydrofolate + 0.000223 Thiamine diphosphate + 0.253687 L-Threonine + 0.056843 L-Tryptophan + 0.137896 L-Tyrosine + 0.1 Undecaprenyl-diphospho-N-acetylmuramoyl-(N-acetylglucosamine)-L-ala-D-glu-meso-2,6-diaminopimeloyl-D-ala-D-ala + 0.144104 UTP + 0.423162 L-Valine + 0.000341 Zinc => 53.95 ADP + 53.95 H+ + 53.9457 Phosphate + 0.773903 Diphosphate